Phenylalanine metabolism in an organism or community that the file does not name
Subsystem of BPE_RA2 (Devlin-Moyer/macaw), a genome-scale metabolic model of an organism or community that the file does not name. It holds 20 reactions and 58 genes.

reaction | equation | compartment | EC | gene rule | PMID
R00694: L-Phenylalanine:2-oxoglutarate aminotransferase | 2-Oxoglutarate + L-Phenylalanine <-> L-Glutamate + Phenylpyruvate | system | 2.6.1.1, 2.6.1.5, 2.6.1.9, 2.6.1.57 | BP1185 or BP1062 or BP1795 or BP2858 or BP2194 or BP3769 | -
R01372: Phenylpyruvate:oxygen oxidoreductase (hydroxylating,decarboxylating) | Oxygen + Phenylpyruvate <-> CO2 + 2-Hydroxyphenylacetate | system | 1.13.11.27 | BP3040 | -
R01582: D-Phenylalanine:2-oxoglutarate aminotransferase | 2-Oxoglutarate + D-Phenylalanine <-> Phenylpyruvate + D-Glutamate | system | 2.6.1.21 | BP0103 or BP0769 | -
R01374: D-phenylalanine:quinone oxidoreductase (deaminating) | H2O + D-Phenylalanine + Quinone -> Ammonia + Phenylpyruvate + Hydroquinone (C15603) | system | 1.4.5.1 | BP1818 or BP3009 or BP2210 | -
R01424: N-Benzoylglycine amidohydrolase | H2O + Hippurate -> Glycine + Benzoate | system | 3.5.1.32 | BP3857 or BP2810 or BP3036 | -
R02540: 2-phenylacetamide amidohydrolase | H2O + 2-Phenylacetamide <-> Ammonia + Phenylacetic acid | system | 3.5.1.4 | BP0487 or BP0130 or BP2039 or BP3713 or BP0722 or BP2875 | -
R02536: Phenylacetaldehyde:NAD+ oxidoreductase | H2O + NAD+ + Phenylacetaldehyde <-> NADH + H+ + Phenylacetic acid | system | 1.2.1.5, 1.2.1.39 | BP0465 or BP0207 or BP0360 or BP0919 | -
R02539: Phenylacetate:CoA ligase | ATP + CoA + Phenylacetic acid <-> Diphosphate + AMP + Phenylacetyl-CoA | system | 6.2.1.30 | BP2675 or BP3189 or BP2098 | -
R09838: phenylacetyl-CoA:oxygen oxidoreductase (1,2-epoxidizing) | NADPH + Oxygen + H+ + Phenylacetyl-CoA <-> H2O + NADP+ + 2-(1,2-Epoxy-1,2-dihydrophenyl)acetyl-CoA | system | 1.14.13.149 | BP2684 or BP2682 or BP2681 | -
R09837: 2-(1,2-epoxy-1,2-dihydrophenyl)acetyl-CoA isomerase | 2-(1,2-Epoxy-1,2-dihydrophenyl)acetyl-CoA <-> 2-Oxepin-2(3H)-ylideneacetyl-CoA | system | 5.3.3.18 | BP0635 or BP3706 or BP2677 or BP1782 or BP2093 or BP0029 or BP0417 or BP0662 or BP3844 or BP1808 or BP0145 or BP2063 or BP0309 or BP3305 | -
R09840 | H2O + Phenylacetyl-CoA -> CoA + Phenylacetic acid | system | 3.1.2.- | BP2676 | -
R02613: Phenethylamine:oxygen oxidoreductase (deaminating) | H2O + Oxygen + Phenethylamine <-> Ammonia + Hydrogen peroxide + Phenylacetaldehyde | system | 1.4.3.4, 1.4.3.21 | BP2602 | -
R06782: 3-phenylpropanoate,NADH:oxygen oxidoreductase (2,3-hydroxylating) | NADH + Oxygen + H+ + Phenylpropanoate <-> NAD+ + cis-3-(Carboxy-ethyl)-3,5-cyclo-hexadiene-1,2-diol | system | 1.14.12.19 | BP0585 | -
R06783: trans-cinnamate,NADH:oxygen oxidoreductase (2,3-hydroxylating) | NADH + Oxygen + H+ + trans-Cinnamate <-> NAD+ + cis-3-(3-Carboxyethenyl)-3,5-cyclohexadiene-1,2-diol | system | 1.14.12.19 | BP0585 | -
R06786: 3-(3-hydroxyphenyl)propanoate,NADH:oxygen oxidoreductase (2-hydroxylating) | NADH + Oxygen + H+ + 3-(3-Hydroxyphenyl)propanoic acid <-> H2O + NAD+ + 3-(2,3-Dihydroxyphenyl)propanoate | system | 1.14.13.127 | BP3131 | -
R06787: (2E)-3-(3-hydroxyphenyl)prop-2-enoate,NADH:oxygen oxidoreductase (2-hydroxylating) | NADH + Oxygen + H+ + trans-3-Hydroxycinnamate <-> H2O + NAD+ + trans-2,3-Dihydroxycinnamate | system | 1.14.13.127 | BP3131 | -
R09839: 2,3-didehydroadipoyl-CoA:acetyl-CoA C-didehydroadipoyltransferase (double bond migration) | CoA + 3-Oxo-5,6-dehydrosuberyl-CoA <-> Acetyl-CoA + 5-Carboxy-2-pentenoyl-CoA | system | 2.3.1.223 | BP2059 or BP2759 or BP0668 or BP0635 or BP3706 or BP2677 or BP1782 or BP2093 or BP0029 or BP0417 or BP0662 or BP3844 or BP1808 or BP0145 or BP2063 or BP0309 or BP3305 | -
R00829: succinyl-CoA:acetyl-CoA C-acyltransferase; | Acetyl-CoA + Succinyl-CoA <-> CoA + 3-Oxoadipyl-CoA | system | 2.3.1.16, 2.3.1.174 | BP2059 or BP2759 or BP0668 | -
R06941: (S)-3-hydroxyacyl-CoA:NAD+ oxidoreductase | NAD+ + (3S)-3-Hydroxyadipyl-CoA <-> NADH + H+ + 3-Oxoadipyl-CoA | system | 1.1.1.35, 1.1.1.157 | BP0217 | -
R06942: (3S)-3-hydroxyacyl-CoA hydro-lyase | H2O + 5-Carboxy-2-pentenoyl-CoA <-> (3S)-3-Hydroxyadipyl-CoA | system | 4.2.1.17 | BP0627 or BP0635 or BP3706 or BP1782 or BP2093 or BP1446 or BP0029 or BP0417 or BP0662 or BP3844 or BP3304 or BP0145 or BP2063 or BP0309 or BP3305 or BP3848 or BP0534 | -